Glycine, serine and threonine metabolism in Homo sapiens
Subsystem of Generic genome-scale metabolic model of Homo sapiens (QuantitativeBiology/ai-hackathon-humangem), a genome-scale metabolic model of Homo sapiens. It holds 60 reactions and 57 genes.

reaction | equation | compartment | EC | gene rule | PMID
ATP:(R)-glycerate 3-phosphotransferase | ATP + glycerate -> 3-phospho-D-glycerate + ADP + H+ | cytosol | 2.7.1.31 | GLYCTK | 16753811, 216417, 2537226, 6252205
3-Phospho-D-glycerate:NAD+ 2-oxidoreductase | 3-phospho-D-glycerate + NAD+ <-> 3-phosphonooxypyruvate + H+ + NADH | cytosol | 1.1.1.95 | PHGDH or UBAC2 | 14645240
3-Phosphoserine:2-oxoglutarate aminotransferase | 3-phosphonooxypyruvate + glutamate <-> 3-phosphoserine + AKG | cytosol | 2.6.1.52 | PSAT1 | 12633500, 6089514
O-phospho-L-serine phosphohydrolase | 3-phosphoserine + H2O -> Pi + serine | cytosol | 3.1.3.3 | PSPH | 4307821
5,10-Methylenetetrahydrofolate:glycine hydroxymethyltransferase | serine + THF <-> 5,10-methylene-THF + glycine + H2O | cytosol | 2.1.2.1 | SHMT1 | 10762066, 6821365, 8505317
S-Adenosyl-L-methionine:glycine N-methyltransferase | glycine + SAM -> H+ + SAH + sarcosine | cytosol | 2.1.1.20 | GNMT | 9597750
dimethylglycine dehydrogenase (formaldehyde) | formaldehyde + H+ + NADPH + sarcosine <-> dimethylglycine + H2O + NADP+ | cytosol | 1.5.8.4 | PDPR or DMGDH | -
L-Arginine:glycine amidinotransferase | arginine + glycine <-> guanidinoacetate + ornithine | cytosol | 2.1.4.1 | GATM | 15465786, 9148748
Formation of Hexanoyl-Glycine | glycine + hexanoyl-CoA -> CoA + H+ + Hexanoyl-Glycine | cytosol | 2.3.1.13 | GLYAT | 500826, 8283379, 22133302, 8725270
Formation of Suberyl-Glycine | glycine + suberyl-CoA -> CoA + H+ + Suberyl-Glycine | cytosol | 2.3.1.13 | GLYAT | 2775902, 947635
L-serine ammonia-lyase | serine -> H+ + NH3 + pyruvate | cytosol | 4.3.1.17, 4.3.1.19 | SDS or SDSL or SRR | 4433562
L-Serine:pyruvate aminotransferase | pyruvate + serine -> alanine + hydroxypyruvate | cytosol | 2.6.1.51 | AGXT | 10347152, 6469715
aminoacylase (N-acetyl-L-alanine) | H2O + N-acetyl-L-alanine <-> acetate + alanine | cytosol | 3.5.1.14 | ACY1 | 9518469
gamma-glutamyltransferase (alanine) | alanine + GSH <-> cys-gly + gamma-L-glutamyl-L-alanine | cytosol | 2.3.2.2 | GGT5 or GGT1 or GGTLC2 or GGT7 or GGT6 or GGTLC3 | 7892271, 7892271, 7892271, 7892271, 7892271, 7892271, 7892271, 7892271, 7892271, 7892271
hydroxypyruvate aldose-ketose-isomerase | hydroxypyruvate -> 2-hydroxy-3-oxopropanoate | cytosol | 5.3.1.22 | HYI | -
L-serine hydro-lyase | serine -> dehydroalanine + H2O | cytosol | 4.3.1.17, 4.3.1.19 | SDS or SDSL or SRR | 4433562
2-aminoacrylate aminohydrolase | dehydroalanine + H2O -> H+ + NH3 + pyruvate | cytosol | 4.3.1.17, 4.3.1.19 | SDS or SDSL or SRR | 15618015, 4156834
ATP:(R)-glycerate 3-phosphotransferase | ATP + glycerate -> 3-phospho-D-glycerate + ADP + H+ | mitochondria | 2.7.1.31 | GLYCTK | 16753811, 216417, 2537226, 6252205
glycine N-acyltransferase (isobutyrylglycine) | CoA + H+ + isobutyrylglycine <-> glycine + isobutyryl-CoA | mitochondria | 2.3.1.13 | GLYAT or GLYATL2 | 3707752
glycine N-acyltransferase (isovalerylglycine) | CoA + H+ + isovalerylglycine <-> glycine + isovaleryl-CoA | mitochondria | 2.3.1.13 | GLYAT or GLYATL2 or GLYATL1 | 3707752
glycine-N-acyltransferase (3-methylcrotonoylglycine) | 3-methylcrotonoylglycine + CoA + H+ <-> 3-methylcrotonyl-CoA + glycine | mitochondria | 2.3.1.13 | GLYAT | 657530, 11406611
3-methylbutanoyl-CoA:electron-transfer flavoprotein 2,3-oxidoreductase | 3-methylcrotonyl-CoA + FADH2 <-> FAD + isovaleryl-CoA | mitochondria | 1.3.8.4, 1.3.8.5 | IVD or ACADSB | 3597357, 9214289
glycine N-acyltransferase (2-methylbutyryl-CoA) | 2-methylbutyryl-CoA + glycine <-> 2-methylbutyrylglycine + CoA + H+ | mitochondria | 2.3.1.13 | GLYAT or GLYATL2 or GLYATL1 | 3707752
Acetyl-CoA:glycine C-acetyltransferase | CoA + L-2-amino-3-oxobutanoic acid <-> acetyl-CoA + glycine | mitochondria | 2.3.1.29 | GCAT | -
amino-acid N-acetyltransferase (N-acetyl-L-alanine) | CoA + H+ + N-acetyl-L-alanine <-> acetyl-CoA + alanine | mitochondria | 2.3.1.1 | - | 12594532, 12459178
Acetylation of Glycine | acetyl-CoA + glycine -> CoA + H+ + Acetyl-Glycine | mitochondria | - | - | 24816252
Acetylation of Threonine | acetyl-CoA + threonine -> CoA + H+ + Acetyl-Threonine | mitochondria | - | - | 24816252
Acetylation of Homoserine | acetyl-CoA + homoserine -> CoA + H+ + Acetylhomoserine | mitochondria | - | - | 24816252
L-Alanine:glyoxylate aminotransferase | alanine + glyoxalate -> glycine + pyruvate | mitochondria | 2.6.1.44 | AGXT2 or AGXT | -
5-aminolevulinate synthase (2-amino-3-oxoadipate) | 2-amino-3-oxoadipate + CoA <-> glycine + succinyl-CoA | mitochondria | 2.3.1.37 | ALAS1 or CPNE7 | 7592562
succinyl-CoA:glycine C-succinyltransferase (decarboxylating) | glycine + H+ + succinyl-CoA -> 5-aminolevulinate + CO2 + CoA | mitochondria | 2.3.1.37 | ALAS1 or ALAS2 or CPNE7 | 7592562
5,10-Methylenetetrahydrofolate:glycine hydroxymethyltransferase | 5,10-methylene-THF + glycine + H2O <-> serine + THF | mitochondria | 2.1.2.1 | SHMT2 | 10762066, 6821365, 8505317
dihydrolipoyl dehydrogenase (S-aminomethyldihydrolipoamide) | THF + [protein]-N6-(S-aminomethyldihydrolipoyl)lysine -> [protein]-N6-(dihydrolipoyl)lysine + 5,10-methylene-THF + H+ + NH3 | mitochondria | 1.8.1.4, 2.1.2.10 | GCSH and AMT | 24798336
dihydrolipoyl dehydrogenase ([protein]-N6-(lipoyl)lysine) | [protein]-N6-(lipoyl)lysine + glycine + H+ -> CO2 + [protein]-N6-(S-aminomethyldihydrolipoyl)lysine | mitochondria | 1.8.1.4, 2.1.2.10 | GCSH and GLDC | 24798336
Formation of Propionyl-Glycine | glycine + propanoyl-CoA <-> CoA + H+ + Propionyl-Glycine | mitochondria | 2.3.1.13 | GLYAT | -
Formation of Tiglylglycine | glycine + tiglyl-CoA <-> CoA + H+ + Tiglyl Glycine | mitochondria | 2.3.1.13 | GLYAT | -
short-chain 2-methylacyl-CoA dehydrogenase (methacrylyl-CoA) | FADH2 + methacrylyl-CoA <-> FAD + isobutyryl-CoA | mitochondria | 1.3.8.5, 1.3.8.1 | ACAD8 or ACADS or ACADSB | 12855692, 6401712, 6874697, 3597357
(S)-2-methylbutanoyl-CoA:acceptor 2,3-oxidoreductase | 2-methylbutyryl-CoA + FAD <-> FADH2 + tiglyl-CoA | mitochondria | 1.3.8.5, 1.3.8.1 | ACAD8 or ACADS or ACADSB | 6401712
sarcosine:oxygen oxidoreductase (demethylating) | FAD + H2O + sarcosine -> FADH2 + formaldehyde + glycine | peroxisome | 1.5.3.1, 1.5.8.3 | SARDH or PIPOX | -
glycine:oxygen oxidoreductase (deaminating) | FAD + glycine + H2O -> FADH2 + glyoxalate + H+ + NH3 | peroxisome | 1.4.3.3 | DAO | -
L-Alanine:glyoxylate aminotransferase | alanine + glyoxalate -> glycine + pyruvate | peroxisome | 2.6.1.44 | AGXT | -
L-Serine:pyruvate aminotransferase | pyruvate + serine -> alanine + hydroxypyruvate | peroxisome | 2.6.1.51 | AGXT | -
aminoacetone:oxygen oxidoreductase(deaminating) | aminoacetone + H2O + O2 -> H+ + H2O2 + methylglyoxal + NH3 | cytosol | 1.4.3.21 | AOC3 | -
(R)-Lactaldehyde:NAD+ oxidoreductase | H+ + methylglyoxal + NADH -> D-lactaldehyde + NAD+ | cytosol | 1.1.1.79, 1.1.1.81 | - | -
L-2-amino-3-oxobutanoic acid decarboxylation | H+ + L-2-amino-3-oxobutanoic acid -> aminoacetone + CO2 | mitochondria | - | - | -
creatine kinase (creatine) | ATP + creatine <-> ADP + creatine-phosphate + H+ | cytosol | 2.7.3.2 | CKM or CKMT2 or CKB or CKMT1A or CKMT1B | -
Trimethylaminoacetate:L-homosysteine S-methyltransferase | betaine + homocysteine -> dimethylglycine + methionine | cytosol | 2.1.1.5 | BHMT2 or BHMT | -
Dihydrolipoamide:NAD+ oxidoreductase | H+ + lipoamide + NADH <-> dihydrolipoamide + NAD+ | mitochondria | 1.8.1.4, 2.1.2.10 | DLD | 2643922
dimethylglycine dehydrogenase (dimethylglycine) | dimethylglycine + FAD + H2O -> FADH2 + formaldehyde + sarcosine | mitochondria | 1.5.8.4 | DMGDH | -
choline dehydrogenase (choline) | choline + ubiquinone -> betaine aldehyde + ubiquinol | mitochondria | 1.1.99.1 | CHDH | 1218095, 9630673, 34428349
p-cumic alcohol:NAD+ oxidoreductase | betaine aldehyde + H2O + NAD+ -> betaine + 2 H+ + NADH | mitochondria | 1.2.1.8 | ALDH7A1 | -
ATP:L-homoserine O-phosphotransferase | ATP + homoserine -> ADP + H+ + O-phospho-L-homoserine | cytosol | 2.7.1.39 | - | -
O-phospho-L-homoserine phosphate-lyase (adding water | H2O + O-phospho-L-homoserine -> Pi + threonine | cytosol | 4.2.3.1 | THNSL1 | -
L-threonine acetaldehyde-lyase (glycine-forming) | threonine -> acetaldehyde + glycine | cytosol | - | - | -
L-threonine ammonia-lyase (2-oxobutanoate-forming) | threonine -> 2-oxobutyrate + H+ + NH3 | cytosol | 4.3.1.19 | SDS or SDSL | -
2-oxobutyrate oxidation | 2-oxobutyrate + CoA + NAD+ -> CO2 + NADH + propanoyl-CoA | cytosol | - | - | -
Tetrahydrofolate:L-glutamate gamma-ligase (ADP-forming) | 6 ATP + 6 glutamate + THF -> 6 ADP + 6 H+ + 6 Pi + THF-hexaglutamate | cytosol | 6.3.2.17 | FPGS | 16859665, 2645826, 2695555, 7027025, 7142207
tetrahydropteroyl-poly-gamma-glutamate gamma-glutamylhydrolase | 6 H2O + THF-hexaglutamate -> 6 glutamate + THF | cytosol | 3.4.19.9 | GGH | 12909365, 16859665, 17171578
glycolate:NADP+ oxidoreductase | glyoxalate + H+ + NADPH <-> glycolate + NADP+ | cytosol | 1.1.1.79, 1.1.1.81 | GRHPR | -
glycolate:oxygen 2-oxidoreductase | glycolate + O2 -> glyoxalate + H2O2 | cytosol | 1.1.3.15 | HAO1 | -